1950876.0 (lanl/friendlyNets): Propanoate metabolism
Organism: Clostridiales bacterium UBA4224
7 reactions and 13 genes.
The model file names no subsystems; reactions are grouped by the subsystem or pathway that their identifiers have in BiGG, VMH, KEGG or MetaCyc, so a group may be only a fragment of its pathway.

1. (S)-methylmalonyl-CoA carboxy-lyase (propanoyl-CoA-forming), EC 4.1.1.41, 4.1.1.94, 7.2.4.3
   D-methylmalonyl-CoA + H+ → Propionyl-CoA + CO2  (cytosol)
   Genes: MCX7951969.1

2. propanoyl-CoA:formate C-propanoyltransferase, EC 2.3.1.-, 2.3.1.54
   CoA + 2-Oxobutyrate ⇌ Formate + Propionyl-CoA  (cytosol)
   Genes: MCX7950646.1

3. propanoyl-CoA:phosphate propanoyltransferase, EC 2.3.1.-, 2.3.1.222, 2.3.1.8
   Phosphate + Propionyl-CoA ⇌ Propionyl phosphate + CoA  (cytosol)
   Genes: MCX7951740.1

4. glycerone-phosphate phosphate-lyase (methylglyoxal-forming), EC 4.2.3.3
   Glycerone-phosphate → Phosphate + 2-Oxopropanal  (cytosol)
   Genes: MCX7951321.1

5. Propane-1,3-diol:NAD+ 1-oxidoreductase, EC 1.1.1.1, 1.1.1.202
   Propanal + NADH + H+ ⇌ Optal + NAD  (cytosol)
   Genes: MCX7950386.1 or MCX7950406.1 or MCX7950513.1 or MCX7951490.1

6. Acetoacetyl-CoA:acetate CoA-transferase, EC 2.8.3.-, 2.8.3.8
   Acetate + Acetoacetyl-CoA ⇌ Acetyl-CoA + Acetoacetate  (cytosol)
   Genes: MCX7950575.1 or MCX7950574.1

7. 2-oxobutanoate:ferredoxin 2-oxidoreductase (CoA-propanoylating), EC 1.2.7.1, 1.2.7.2
   CoA + 2-Oxobutyrate + 2 Oxidizedferredoxin → CO2 + H+ + Propionyl-CoA + 2 Reducedferredoxin  (cytosol)
   Genes: MCX7951378.1 or MCX7951377.1 or MCX7951379.1